Pyrimidine metabolism in Enterobacter cloacae subsp. dissolvens SDM
Subsystem of Path2Models BMID000000142534, a genome-scale metabolic model of Enterobacter cloacae subsp. dissolvens SDM. It holds 79 reactions and 60 genes.
The model assigns no subsystems; reactions are grouped by the KEGG pathway of their KEGG reaction, so a group may be only a fragment of its pathway. Arrows are two-way because the pipeline did not curate directions.

- UDP + ADP <-> ATP + UMP(2-) in the intracellular. ATP:UMP phosphotransferase (EC 2.7.4.14, 2.7.4.22, 2.7.4.25, 2.7.4.4), encoded by A3UG_04070 or A3UG_07555.
- uracil + 5-phosphoribosyl diphosphate <-> diphosphate(3-) + UMP(2-) in the intracellular. UMP:diphosphate phospho-alpha-D-ribosyltransferase (EC 2.4.2.9), encoded by A3UG_16685.
- orotate + 5-phosphoribosyl diphosphate <-> diphosphate(3-) + orotidine 5'-phosphate(3-) in the intracellular. Orotidine-5'-phosphate:diphosphate phospho-alpha-D-ribosyl-transferase (EC 2.4.2.10), encoded by A3UG_00665.
- H(+) + orotidine 5'-phosphate(3-) <-> CO(2) + UMP(2-) in the intracellular. orotidine-5'-phosphate carboxy-lyase (UMP-forming) (EC 4.1.1.23), encoded by A3UG_12785.
- H(+) + ADP + UMP(2-) <-> uridine + ATP in the intracellular. ATP:uridine 5'-phosphotransferase (EC 2.7.1.48), encoded by A3UG_15250.
- 2 H(+) + UDP + UMP(2-) <-> UTP (3-) + uridine in the intracellular. UTP:uridine 5'-phosphotransferase (EC 2.7.1.48), encoded by A3UG_15250.
- H(+) + uridine + GTP <-> H(+) + GDP(2-) + UMP(2-) in the intracellular. GTP:uridine 5'-phosphotransferase (EC 2.7.1.48), encoded by A3UG_15250.
- H(+) + cytidine + GTP <-> H(+) + GDP(2-) + CMP in the intracellular. GTP:cytidine 5'-phosphotransferase (EC 2.7.1.-, 2.7.1.48), encoded by A3UG_15250.
- 2 H(+) + UMP(2-) + IDP <-> uridine + ITP(3-) in the intracellular. ITP:uridine 5'-phosphotransferase (EC 2.7.1.48), encoded by A3UG_15250.
- 2 H(+) + CMP + IDP <-> cytidine + ITP(3-) in the intracellular. ITP:cytidine 5'-phosphotransferase (EC 2.7.1.48), encoded by A3UG_15250.
- H(+) + CMP + ADP <-> ATP + cytidine in the intracellular. ATP:cytidine 5'-phosphotransferase (EC 2.7.1.-, 2.7.1.48, 2.7.1.76), encoded by A3UG_15250.
- 2 H(+) + UDP + CMP <-> UTP (3-) + cytidine in the intracellular. UTP:cytidine 5'-phosphotransferase (EC 2.7.1.48), encoded by A3UG_15250.
- H(+) + CMP + dADP <-> dATP + cytidine in the intracellular. dATP:cytidine 5'-phosphotransferase (EC 2.7.1.48), encoded by A3UG_15250.
- 2 H(+) + CMP + dGDP <-> cytidine + dGTP(3-) in the intracellular. dGTP:cytidine 5'-phosphotransferase (EC 2.7.1.48), encoded by A3UG_15250.
- 2 H(+) + dTDP + CMP <-> cytidine + dTTP(3-) in the intracellular. dTTP:cytidine 5'-phosphotransferase (EC 2.7.1.48), encoded by A3UG_15250.
- 2 H(+) + CMP + dCDP <-> cytidine + dCTP(3-) in the intracellular. dCTP:cytidine 5'-phosphotransferase (EC 2.7.1.48), encoded by A3UG_15250.
- 2 H(+) + CMP + dUDP <-> cytidine + dUTP(3-) in the intracellular. dUTP:cytidine 5'-phosphotransferase (EC 2.7.1.48), encoded by A3UG_15250.
- H2O + CMP <-> cytidine + phosphate in the intracellular. Cytidine-5'-monophosphate phosphohydrolase (EC 3.1.3.1, 3.1.3.2, 3.1.3.5), encoded by A3UG_03195 or A3UG_05365 or A3UG_16060 or A3UG_17995.
- H(+) + H2O + cytidine <-> NH4(+) + uridine in the intracellular. Cytidine aminohydrolase (EC 3.5.4.5), encoded by A3UG_15565.
- H(+) + H2O + CTP(3-) <-> UTP (3-) + NH4(+) in the intracellular. CTP aminohydrolase (EC 3.5.4.13), encoded by A3UG_15245.
- 2 H(+) + CTP(3-) + ADP + phosphate <-> UTP (3-) + NH4(+) + ATP in the intracellular. UTP:ammonia ligase (ADP-forming) (EC 6.3.4.2), encoded by A3UG_18100.
- H(+) + H2O + cytosine <-> NH4(+) + uracil in the intracellular. Cytosine aminohydrolase (EC 3.5.4.1), encoded by A3UG_21070.
- H(+) + H2O + dCTP(3-) <-> NH4(+) + dUTP(3-) in the intracellular. dCTP aminohydrolase (EC 3.5.4.13, 3.5.4.14), encoded by A3UG_15245.
- 2 H(+) + dUDP + UMP(2-) <-> uridine + dUTP(3-) in the intracellular. dUTP:uridine 5'-phosphotransferase (EC 2.7.1.48), encoded by A3UG_15250.
- thioredoxin disulfide + H2O + dUTP(3-) <-> UTP (3-) + thioredoxin in the intracellular. 2'-Deoxyuridine 5'-triphosphate:oxydized-thioredoxin 2'-oxidoreductase (EC 1.17.4.2), encoded by A3UG_02555.
- thioredoxin + UDP <-> thioredoxin disulfide + H2O + dUDP in the intracellular. 2'-Deoxyuridine 5'-diphosphate:oxidized-thioredoxin 2'-oxidoreductase (EC 1.17.4.1), encoded by A3UG_15860 or A3UG_15865 or A3UG_17610 or A3UG_17615.
- H(+) + ATP + dUDP <-> dUTP(3-) + ADP in the intracellular. ATP:dUDP phosphotransferase (EC 2.7.4.6), encoded by A3UG_16880.
- H2O + dUTP(3-) <-> H(+) + diphosphate(3-) + dUMP in the intracellular. dUTP nucleotidohydrolase (EC 3.6.1.19, 3.6.1.23), encoded by A3UG_00675 or A3UG_18955.
- dUDP + ADP <-> dUMP + ATP in the intracellular. ATP:dUMP phosphotransferase (EC 2.7.4.14, 2.7.4.22, 2.7.4.25, 2.7.4.4, 2.7.4.9, 2.7.4.-), encoded by A3UG_08555.
- H(+) + dUMP + ADP <-> ATP + 2'-deoxyuridine in the intracellular. ATP:deoxyuridine 5'-phosphotransferase (EC 2.7.1.21, 2.7.1.76), encoded by A3UG_13010.
- H(+) + H2O + 2'-deoxycytidine <-> NH4(+) + 2'-deoxyuridine in the intracellular. Deoxycytidine aminohydrolase (EC 3.5.4.14, 3.5.4.5), encoded by A3UG_15565.
- 2'-deoxyuridine + phosphate <-> uracil + 2-deoxy-alpha-D-ribose 1-phosphate(2-) in the intracellular. deoxyuridine:orthophosphate 2-deoxy-D-ribosyltransferase (EC 2.4.2.1, 2.4.2.2, 2.4.2.23, 2.4.2.4), encoded by A3UG_03250 or A3UG_03240.
- thymidine + phosphate <-> thymine + 2-deoxy-alpha-D-ribose 1-phosphate(2-) in the intracellular. thymidine:phosphate deoxy-alpha-D-ribosyltransferase (EC 2.4.2.2, 2.4.2.4), encoded by A3UG_03240.
- H(+) + H2O + 5-methylcytosine <-> NH4(+) + thymine in the intracellular. 5-Methylcytosine aminohydrolase (EC 3.5.4.1), encoded by A3UG_21070.
- H(+) + H2O + (Z)-3-aminoacrylate <-> NH4(+) + 3-oxopropanoate in the intracellular. R09983 (EC 3.5.1.-), encoded by A3UG_08150.
- H(+) + 3-oxopropanoate + NADPH <-> NADP(+) + 3-hydroxypropanoate in the intracellular. 3-hydroxypropionate:NADP+ oxidoreductase (EC 1.1.1.-, 1.1.1.298), encoded by A3UG_10250 or A3UG_08145.
- H(+) + thioredoxin disulfide + NADPH <-> thioredoxin + NADP(+) in the intracellular. NADPH:oxidized-thioredoxin oxidoreductase (EC 1.6.4.5, 1.8.1.9), encoded by A3UG_07465.
- thioredoxin + CTP(3-) <-> thioredoxin disulfide + H2O + dCTP(3-) in the intracellular. 2'-Deoxyuridine 5'-triphosphate:oxydized-thioredoxin 2'-oxidoreductase (EC 1.17.4.2), encoded by A3UG_02555.
- 2 H(+) + dCDP + UMP(2-) <-> uridine + dCTP(3-) in the intracellular. dCTP:uridine 5'-phosphotransferase (EC 2.7.1.48), encoded by A3UG_15250.
- H(+) + ATP + dCDP <-> dCTP(3-) + ADP in the intracellular. ATP:dCDP phosphotransferase (EC 2.7.4.6), encoded by A3UG_16880.
- diphosphate(3-) + DNA <-> dCTP(3-) + DNA in the intracellular. Deoxycytidine triphosphate:DNA deoxynucleotidyltransferase (DNA-directed) (EC 2.7.7.7), encoded by A3UG_00010 or A3UG_03185 or A3UG_04135 or A3UG_04265 or A3UG_05320 or A3UG_06260 or A3UG_08560 or A3UG_13860 or A3UG_20360 or A3UG_22735.
- diphosphate(3-) + DNA <-> dTTP(3-) + DNA in the intracellular. deoxythymidine triphosphate:DNA deoxynucleotidyltransferase (DNA-directed) (EC 2.7.7.7), encoded by A3UG_00010 or A3UG_03185 or A3UG_04135 or A3UG_04265 or A3UG_05320 or A3UG_06260 or A3UG_08560 or A3UG_13860 or A3UG_20360 or A3UG_22735.
- 2 H(+) + dTDP + UMP(2-) <-> uridine + dTTP(3-) in the intracellular. dTTP:uridine 5'-phosphotransferase (EC 2.7.1.48), encoded by A3UG_15250.
- H(+) + dTDP + ATP <-> dTTP(3-) + ADP in the intracellular. ATP:dTDP phosphotransferase (EC 2.7.4.6), encoded by A3UG_16880.
- H(+) + dADP + UMP(2-) <-> dATP + uridine in the intracellular. dATP:uridine 5'-phosphotransferase (EC 2.7.1.48), encoded by A3UG_15250.
- 2 H(+) + dGDP + UMP(2-) <-> uridine + dGTP(3-) in the intracellular. dGTP:uridine 5'-phosphotransferase (EC 2.7.1.48), encoded by A3UG_15250.
- H2O + UMP(2-) <-> uridine + phosphate in the intracellular. Uridine 5'-monophosphate phosphohydrolase (EC 3.1.3.1, 3.1.3.2, 3.1.3.25, 3.1.3.31, 3.1.3.5, 3.1.4.16), encoded by A3UG_03195 or A3UG_05365 or A3UG_16060 or A3UG_17995.
- uridine + phosphate <-> uracil + alpha-D-ribose 1-phosphate(2-) in the intracellular. Uridine:phosphate alpha-D-ribosyltransferase (EC 2.4.2.2, 2.4.2.3), encoded by A3UG_22015.
- H(+) + (Z)-3-ureidoacrylate peracid + flavin mononucleotide <-> uracil + FMNH2 + dioxygen in the intracellular. uracil,FMNH2:oxygen oxidoreductase (uracil hydroxylating, ring-opening) (EC 1.14.99.46), encoded by A3UG_08140 or A3UG_08165.
- thioredoxin + CDP <-> thioredoxin disulfide + H2O + dCDP in the intracellular. 2'-Deoxycytidine diphosphate:oxidized-thioredoxin 2'-oxidoreductase (EC 1.17.4.1), encoded by A3UG_15860 or A3UG_15865 or A3UG_17610 or A3UG_17615.
- dCDP + ADP <-> dCMP(2-) + ATP in the intracellular. ATP:dCMP phosphotransferase (EC 2.7.4.14, 2.7.4.25, 2.7.4.-), encoded by A3UG_07555.
- H2O + dCMP(2-) <-> 2'-deoxycytidine + phosphate in the intracellular. 2'-Deoxycytidine 5'-monophosphate phosphohydrolase (EC 3.1.3.-, 3.1.3.5), encoded by A3UG_03195 or A3UG_05365 or A3UG_16060 or A3UG_17995.
- H2O + dCDP <-> H(+) + dCMP(2-) + phosphate in the intracellular. dCDP nucleotidohydrolase (EC 3.6.1.12, 3.6.1.15, 3.6.1.19, 3.6.1.6, 3.6.1.9), encoded by A3UG_07555.
- (6R)-5,10-methylenetetrahydrofolate + dUMP <-> dTMP + dihydrofolate(2-) in the intracellular. 5,10-Methylenetetrahydrofolate:dUMP C-methyltransferase (EC 2.1.1.45), encoded by A3UG_18280.
- dTDP + ADP <-> dTMP + ATP in the intracellular. ATP:dTMP phosphotransferase (EC 2.7.4.12, 2.7.4.9), encoded by A3UG_08555.
- H2O + dTMP <-> thymidine + phosphate in the intracellular. Thymidylate 5'-phosphohydrolase (EC 3.1.3.35, 3.1.3.5), encoded by A3UG_03195 or A3UG_05365 or A3UG_16060 or A3UG_17995.
- H(+) + dTMP + ADP <-> ATP + thymidine in the intracellular. ATP:thymidine 5'-phosphotransferase (EC 2.7.1.21), encoded by A3UG_13010.
- diphosphate(3-) + A 3'-phosphopolynucleotide <-> UTP (3-) + A 3'-phosphopolynucleotide in the intracellular. UTP:RNA uridylyltransferase (EC 2.7.7.48, 2.7.7.52, 2.7.7.6), encoded by A3UG_00635 or A3UG_01230 or A3UG_01235 or A3UG_20745.
- UDP + A 3'-phosphopolynucleotide <-> A 3'-phosphopolynucleotide + phosphate in the intracellular. polyribonucleotide:phosphate uridylyltransferase (EC 2.7.7.8), encoded by A3UG_20115.
- A 3'-phosphopolynucleotide + CTP(3-) <-> diphosphate(3-) + A 3'-phosphopolynucleotide in the intracellular. CTP:RNA cytidylyltransferase (DNA-directed) (EC 2.7.7.48, 2.7.7.6), encoded by A3UG_00635 or A3UG_01230 or A3UG_01235 or A3UG_20745.
- CDP + A 3'-phosphopolynucleotide <-> A 3'-phosphopolynucleotide + phosphate in the intracellular. polyribonucleotide:phosphate cytidylyltransferase (EC 2.7.7.8), encoded by A3UG_20115.
- H(+) + diphosphate(3-) + UMP(2-) <-> UTP (3-) + H2O in the intracellular. Uridine triphosphate pyrophosphohydrolase (EC 3.1.3.31, 3.1.4.1, 3.6.1.19, 3.6.1.23, 3.6.1.8, 3.6.1.9), encoded by A3UG_18105 or A3UG_18955.
- H(+) + UDP + ATP <-> UTP (3-) + ADP in the intracellular. ATP:UDP phosphotransferase (EC 2.7.4.6), encoded by A3UG_16880.
- 2 H(+) + CTP(3-) + ADP + L-glutamate + phosphate <-> UTP (3-) + H2O + ATP + L-glutamine zwitterion in the intracellular. UTP:L-glutamine amido-ligase (ADP-forming) (EC 6.3.4.2), encoded by A3UG_18100.
- H2O + 2 ATP + L-glutamine zwitterion + bicarbonate <-> 2 H(+) + carbamoyl phosphate(2-) + 2 ADP + L-glutamate + phosphate in the intracellular. hydrogen-carbonate:L-glutamine amido-ligase (ADP-forming, carbamate-phosphorylating) (EC 6.3.5.5), encoded by A3UG_03440 or A3UG_03445.
- H(+) + N-carbamoyl-L-aspartate(2-) + phosphate <-> carbamoyl phosphate(2-) + L-aspartate(1-) in the intracellular. carbamoyl-phosphate:L-aspartate carbamoyltransferase (EC 2.1.3.2), encoded by A3UG_02595 or A3UG_02600.
- H2O + CTP(3-) <-> H(+) + diphosphate(3-) + CMP in the intracellular. CTP diphosphohydrolase (diphosphate-forming) (EC 3.6.1.-, 3.6.1.19, 3.6.1.8), encoded by A3UG_18105.
- H2O + UDP-D-glucose(2-) <-> 2 H(+) + UMP(2-) + alpha-D-glucose 1-phosphate(2-) in the intracellular. UDP-glucose glucophosphohydrolase (EC 3.6.1.45, 3.6.1.8, 3.6.1.9), encoded by A3UG_18105.
- orotate + succinate(2-) <-> (S)-dihydroorotate + fumarate(2-) in the intracellular. (S)-dihydroorotate:fumarate oxidoreductase (EC 1.3.98.1), encoded by A3UG_07695.
- H2O + (S)-dihydroorotate <-> H(+) + N-carbamoyl-L-aspartate(2-) in the intracellular. (S)-dihydroorotate amidohydrolase (EC 3.5.2.3), encoded by A3UG_02525 or A3UG_08375.
- orotate + a quinol <-> a quinone + (S)-dihydroorotate in the intracellular. (S)-dihydroorotate:quinone oxidoreductase (EC 1.3.5.2), encoded by A3UG_07695.
- H(+) + NADH(2-) + orotate <-> (S)-dihydroorotate + NAD(+) in the intracellular. (S)-dihydroorotate:NAD+ oxidoreductase (EC 1.3.1.14, 1.3.3.2, 1.3.99.11), encoded by A3UG_07695.
- H(+) + CDP + ATP <-> CTP(3-) + ADP in the intracellular. ATP:CDP phosphotransferase (EC 2.7.4.3, 2.7.4.6), encoded by A3UG_16880.
- CDP + ADP <-> ATP + CMP in the intracellular. ATP:CMP phosphotransferase (EC 2.7.4.14, 2.7.4.25, 2.7.4.3), encoded by A3UG_07555.
- H2O + 2',3'-cyclic UMP <-> H(+) + 3'-UMP in the intracellular. 2',3'-Cyclic UMP 3'-nucleotidohydrolase (EC 3.1.4.16), encoded by A3UG_02335.
- H2O + 2',3'-cyclic CMP <-> H(+) + 3'-CMP in the intracellular. 2',3'-Cyclic CMP 3'-nucleotidohydrolase (EC 3.1.4.16), encoded by A3UG_02335.
- H2O + (Z)-3-ureidoacrylate peracid <-> H(+) + (Z)-3-aminoperacrylic acid + carbamate in the intracellular. (Z)-3-ureidoacrylate-peracid amidohydrolase (EC 3.5.1.-, 3.5.1.110), encoded by A3UG_08160.
- (Z)-3-aminoperacrylic acid <-> (Z)-3-aminoacrylate in the intracellular. R09982, encoded by A3UG_08155.
- H2O + (Z)-3-ureidoacrylate <-> H(+) + (Z)-3-aminoacrylate + carbamate in the intracellular. Ureidoacrylate amidohydrolase (EC 3.5.1.110), encoded by A3UG_08160.

Genes: A3UG_15860, A3UG_15865, A3UG_17610, A3UG_17615, A3UG_04070, A3UG_07555, A3UG_03440, A3UG_03445, A3UG_02595, A3UG_02600, A3UG_02525, A3UG_08375, A3UG_07695, A3UG_00665, A3UG_20115, A3UG_00635, A3UG_01230, A3UG_01235, A3UG_20745, A3UG_16880, A3UG_15245, A3UG_18100, A3UG_16685, A3UG_15250, A3UG_03195, A3UG_05365, A3UG_16060, A3UG_17995, A3UG_22015, A3UG_15565, A3UG_21070, A3UG_07465, A3UG_02555, A3UG_00010, A3UG_03185, A3UG_04135, A3UG_04265, A3UG_05320, A3UG_06260, A3UG_08560, A3UG_13860, A3UG_20360, A3UG_22735, A3UG_00675, A3UG_18955, A3UG_08555, A3UG_13010, A3UG_03250, A3UG_03240, A3UG_18280, A3UG_12785, A3UG_18105, A3UG_02335, A3UG_08140, A3UG_08165, A3UG_08160, A3UG_10250, A3UG_08145, A3UG_08155, A3UG_08150